Arginine and proline metabolism in Enterococcus faecalis R712
Subsystem of 699186.6 (emmamglass/Bacterial_Pathogens_GENRE_Database), a genome-scale metabolic model of Enterococcus faecalis R712. It holds 24 reactions and 40 genes.
The model file names no subsystems; reactions are grouped by the subsystem or pathway that their identifiers have in BiGG, VMH, KEGG or MetaCyc, so a group may be only a fragment of its pathway.
The model names genes by KEGG entries, such as pcaf:DSC91_001055. These are probably homologs, not this organism's own genes.

1. Creatinine iminohydrolase, EC 3.5.4.1, 3.5.4.21
   Creatinine + H2O + H+ <-> N-Methylhydantoin + NH3  (cytosol)
   Genes: pcaf:DSC91_001055 or goq:ACH46_04845 or efl:EF62_0723 or asan:AWM72_06410 or ppuu:PputUW4_02333

2. N-Methylimidazolidine-2,4-dione amidohydrolase (ATP-hydrolysing), EC 3.5.2.14
   2 H2O + ATP + N-Methylhydantoin -> N-Carbamoylsarcosine + ADP + Phosphate + 2 H+  (cytosol)
   Genes: osg:BST96_03970

3. HPROa, EC 1.5.1.2
   trans-4-Hydroxy-L-proline + NAD <-> 3-Hydroxy-L-1-pyrroline-5-carboxylate + NADH + 2 H+  (cytosol)
   Genes: fpla:A4U99_07255 or efi:OG1RF_11855 or efa:EF0961

4. L-hydroxyproline dehydrogenase (NADP), EC 1.5.1.2
   NADP + trans-4-Hydroxy-L-proline <-> NADPH + 2 H+ + 3-Hydroxy-L-1-pyrroline-5-carboxylate  (cytosol)
   Genes: fpla:A4U99_07255 or efi:OG1RF_11855 or efa:EF0961

5. Acetyl-Coa:Putrescine N-Acetyltransferase, EC 2.3.1.57
   Putrescine + Acetyl-CoA -> N-Acetylputrescine + CoA + H+  (cytosol)
   Genes: pms:KNP414_04298 or ccb:Clocel_2516 or efd:EFD32_0895 or aarg:Aargi30884_21960 or bif:N288_13650 or vsa:VSAL_II0440 or psn:Pedsa_0823 or bcer:BCK_09865

6. 4-Guanidinobutanamide amidohydrolase, EC 3.5.1.4
   4-Guanidinobutanamide + H2O -> 4-Guanidinobutanoate + NH3  (cytosol)
   Genes: spm:spyM18_2055 or efs:EFS1_2418 or lagg:B0E33_10030 or efl:EF62_1122

7. L-Arginine:4-Aminobutanoate Amidinotransferase, EC 2.1.4.1
   L-Arginine + GABA <-> 4-Guanidinobutanoate + Ornithine  (cytosol)
   Genes: pmad:BAY61_05430

8. L-Ornithine Ammonia-Lyase (Cyclizing; L-Proline-Forming), EC 4.3.1.12
   Ornithine -> L-Proline + NH3  (cytosol)
   Genes: efl:EF62_0501 or efl:EF62_0988

9. 1-pyrroline-5-carboxylate reductase, EC 1.5.1.2
   L-Proline + NADP <-> 1-Pyrroline-5-carboxylate + NADPH + 2 H+  (cytosol)
   Genes: fpla:A4U99_07255 or efi:OG1RF_11855 or efa:EF0961

10. 1-pyrroline-5-carboxylate reductase, EC 1.5.1.2
   NAD + L-Proline <-> NADH + 2 H+ + 1-Pyrroline-5-carboxylate  (cytosol)
   Genes: fpla:A4U99_07255 or efi:OG1RF_11855 or efa:EF0961

11. Proline Racemase, EC 5.1.1.4
   L-Proline -> D-Proline  (cytosol)
   Genes: hdi:HDIA_0807

12. Carbamoyl-phosphate:L-ornithine carbamoyltransferase, EC 2.1.3.3
   Ornithine + Carbamoylphosphate -> Citrulline + Phosphate + H+  (cytosol)
   Genes: stq:Spith_0607 or kcr:Kcr_0501 or efd:EFD32_0098

13. AGMATINE-DEIMINASE-RXN, EC 3.5.3.12
   Agmatine + H2O -> N-Carbamoylputrescine + NH3  (cytosol)
   Genes: efs:EFS1_0580 or efa:EF0734

14. Urea-1-carboxylate amidohydrolase, EC 3.5.1.54
   Allophanate + H2O + 3 H+ -> 2 CO2 + 2 NH3  (cytosol)
   Genes: ndp:E2C04_14660

15. L-erythro-4-Hydroxyglutamate:2-oxoglutarate aminotransferase, EC 2.6.1.1, 2.6.1.23
   (2S,4R)-2-amino-4-hydroxypentanedioate + 2-Oxoglutarate <-> (2R)-2-hydroxy-4-oxopentanedioate + L-Glutamate  (cytosol)
   Genes: pfu:PF0522

16. Amino-Acid N-Acetyltransferase, EC 2.3.1.1
   Acetyl-CoA + L-Glutamate -> N-Acetyl-L-glutamate + CoA + H+  (cytosol)
   Genes: dsy:DSY1415 or strc:AA958_33150

17. ATP-L-glutamate 5-phosphotransferase, EC 2.7.2.11
   ATP + L-Glutamate <-> ADP + L-Glutamyl 5-phosphate  (cytosol)
   Genes: efa:EF0038

18. Glutamate-5-Semialdehyde Dehydrogenase, Glyoxysome, EC 1.2.1.41
   L-Glutamyl 5-phosphate + NADPH + H+ -> L-Glutamate5-semialdehyde + NADP + Phosphate  (cytosol)
   Genes: efd:EFD32_0037

19. N4-Acetylaminobutanal:NAD+ oxidoreductase, EC 1.2.1.3
   N4-Acetylaminobutanal + H2O + NAD <-> 4-Acetamidobutanoate + NADH + 2 H+  (cytosol)
   Genes: efi:OG1RF_10198

20. 4-Aminobutyraldehyde:NAD+ oxidoreductase, EC 1.2.1.3
   4-Aminobutanal + H2O + NADP <-> NADPH + 2 H+ + GABA  (cytosol)
   Genes: efi:OG1RF_10198

21. 1-pyrroline dehydrogenase, EC 1.2.1.-, 1.2.1.19, 1.2.1.3
   H2O + NAD + 4-Aminobutanal <-> NADH + 2 H+ + GABA  (cytosol)
   Genes: efi:OG1RF_10198

22. carbamoyl-phosphate:N2-acetyl-L-ornithine carbamoyltransferase, EC 2.1.3.9
   N-Acetylornithine + Carbamoylphosphate -> N-Acetyl-L-citrulline + Phosphate + H+  (cytosol)
   Genes: bpj:B2904_orf2101

23. Creatinine amidohydrolase, EC 3.5.2.10
   Creatinine + H2O <-> Creatine  (cytosol)
   Genes: crs:FQB35_12790

24. ARGININE-DEIMINASE-RXN, EC 3.5.3.6
   H2O + L-Arginine -> NH3 + Citrulline  (cytosol)
   Genes: efa:EF0104